A KEGG organism pathway
Organism: Mesorhizobium sp. WSM4904 (Prokaryotes > Bacteria > Alphaproteobacteria > Mesorhizobium)
Derived from the reference map by orthology, which does not show that the pathway is active here.
Only part of this genome's gene assignments is listed here.

## Reactions
  Sulfate => Adenylyl sulfate. ATP + Sulfate <=> Diphosphate + Adenylyl sulfate (R00529, EC 2.7.7.4). Catalysed by bifunctional enzyme CysN/CysC: cysN (QAZ47_27845); sulfate adenylyltransferase subunit 2: cysD (QAZ47_27850).
  Adenylyl sulfate => 3'-Phosphoadenylyl sulfate. ATP + Adenylyl sulfate <=> ADP + 3'-Phosphoadenylyl sulfate (R00509, EC 2.7.1.25). Catalysed by bifunctional enzyme CysN/CysC: cysN.
  Hydrogen sulfide => L-Cysteine. O-Acetyl-L-serine + Hydrogen sulfide <=> L-Cysteine + Acetate (R00897, EC 2.5.1.47). Catalysed by cysteine synthase: cysK (QAZ47_03810), QAZ47_31710.

The pathway described above: Sulfur cycle - Mesorhizobium sp. WSM4904
KEGG pathway mews01320
Class: Pathway map

Sulfur is one of the six most common chemical elements CHNOPS that constitute living organisms. This map shows a biogeochemical cycle of sulfur compounds and how different microorganisms are responsible for chemical transformations under different environments including atmospheric, hydrospheric and lithospheric environments. Details of chemical reactions and responsible enzymes are shown in map00920 for Sulfur metabolism. Here chemical transformations are represented by KEGG modules, including sulfur reduction from elemental sulfur to hydrogen sulfide by sulfur-reducing bacteria and archaea, sulfide oxidation from hydrogen sulfide to elemental sulfur by sulfur-oxidizing phototrophs, sulfur oxidataion from thiosulfate to sulfate by sulfur-oxidizing chemotrophs, dissimilatory sulfate reduction by sulfate-reducing bacteria and archaea, and assimilatory sulfate reduction by both prokaryotes and eukaryotes excluding animals.

## Modules complete in this genome
  Cysteine biosynthesis, serine => cysteine (M00021)
